Carotenoid biosynthesis in an organism or community that the file does not name
Subsystem of target_model_Cluster14_nrps (kaist-sbml/gem), a genome-scale metabolic model of an organism or community that the file does not name. It holds 3 reactions and 2 genes.

1. prephytoene diphosphate:geranylgeranyl-diphosphate geranylgeranyltransferase
   Diphosphate + all-trans-phytoene <=> (1R,2R,3R)-prephytoene diphosphate  (cytoplasm)
   Genes: XNR_RS28195 or XNR_RS01325

2. geranylgeranyl-diphosphate:geranylgeranyl-diphosphate geranylgeranyltransferase
   (1R,2R,3R)-prephytoene diphosphate + Diphosphate <=> 2 Geranylgeranyl diphosphate  (cytoplasm)
   Genes: XNR_RS28195 or XNR_RS01325

3. prephytoene diphosphate:geranylgeranyl-diphosphate geranylgeranyltransferase
   15-cis-phytoene + Diphosphate <=> (1R,2R,3R)-prephytoene diphosphate  (cytoplasm)
   Genes: XNR_RS28195 or XNR_RS01325

Genes: XNR_RS28195, XNR_RS01325